# Triacylglycerol Degradation TG(18:1(9Z)/18:2(9Z,12Z)/18:0) (SMP0012805, PW013668)

Organism: Arabidopsis thaliana
Category: Metabolite Pathway / Metabolic

## Summary
In higher plants, the primary seed storage reserve is triacylglycerol rather than carbohydrates. Thus, triacylglycerol degradation is an important pathway from which plants obtain energy for growth. First, triacylglycerol lipase, an enzyme localized to the oil body (storage vacuole) membrane, catalyzes the conversion of a triglyceride into a 1,2-diglyceride. Second, the predicted enzyme diglyceride lipase (coloured orange in the image) is theorized to catalyze the conversion of a 1,2-diglyceride iinto a 2-acylglycerol. Third, a 2-acylglycerol is spontaneously converted into a 1-monoglyceride. Fourth, acylhydrolase catalyzes the conversion of a 1-monoglyceride into glycerol. Fifth, glycerol kinase catalyzes the conversion of glycerol into glycerol 3-phosphate. Sixth, glycerol-3-phosphate dehydrogenase (coloured dark green in the image), localized to the mitochondrial inner membrane, catalyzes the conversion of glycerol 3-phosphate into glycerone phosphate.

## Reactions and transport
1. Water + TG(18:1(9Z)/18:2(9Z,12Z)/18:0) => Stearic acid + Hydrogen Ion + DG(18:1(9Z)/18:2(9Z,12Z)/0:0); catalysed by triacylglycerol lipase (SDP1); EC 3.1.1.3
2. Water + DG(18:1(9Z)/18:2(9Z,12Z)/0:0) => Oleic acid + Hydrogen Ion + MG(0:0/18:2(9Z,12Z)/0:0); catalysed by diglyceride lipase (?); EC 3.1.1.34/3.1.1.79
3. MG(0:0/18:2(9Z,12Z)/0:0) => MG(18:2(9Z,12Z)/0:0/0:0); spontaneous
4. Water + MG(18:2(9Z,12Z)/0:0/0:0) => Glycerol + Linoleic acid + Hydrogen Ion; catalysed by acylhydrolase (DSEL); EC 3.1.1.23
5. Glycerol + Adenosine triphosphate <=> Adenosine diphosphate + Hydrogen Ion + Glycerol 3-phosphate; catalysed by glycerol kinase (NHO1); EC 2.7.1.30
6. Transport: Glycerol 3-phosphate [Cytosol] => Glycerol 3-phosphate [Mitochondrial Inner Membrane]; transporter: glycerol 3-phosphate transporter (?)
7. Glycerol 3-phosphate + an electron-transfer quinone => Glycerone phosphate + electron-transfer quinol; catalysed by glycerol-3-phosphate dehydrogenase (SDP6); EC 1.1.5.3

## Linked pathways
diacylglycerol and triacylglycerol biosynthesis via TG(18:1(9Z)/18:2(9Z,12Z)/18:0)

## Proteins
glycerol kinase (NHO1, Q9M8L4); acylhydrolase (DSEL, O49523); glycerol 3-phosphate transporter (?, Z0Z000); glycerol-3-phosphate dehydrogenase (SDP6, Q9SS48); diglyceride lipase (?, Z0Z000); triacylglycerol lipase (SDP1, Q9LZA6)

## Metabolites
Adenosine diphosphate; Adenosine triphosphate; DG(18:1(9Z)/18:2(9Z,12Z)/0:0); Glycerol; Glycerol 3-phosphate; Glycerone phosphate; Hydrogen Ion; Linoleic acid; MG(0:0/18:2(9Z,12Z)/0:0); MG(18:2(9Z,12Z)/0:0/0:0); Oleic acid; Stearic acid; TG(18:1(9Z)/18:2(9Z,12Z)/18:0); Water; an electron-transfer quinone; electron-transfer quinol

## References
PMID 22303259, PMID 21477884, PMID 14756771, PMID 12586344, PMID 11130712, PMID 27862469, PMID 11130713